Lysine biosynthesis in an organism or community that the file does not name
Subsystem of Model Exported from COBRA Toolbox (emilpaulitz/PCM), a genome-scale metabolic model of an organism or community that the file does not name. It holds 26 reactions and 8 genes.

1. ATP:L-aspartate 4-phosphotransferase, EC 2.7.2.4
   Adenosine 5-triphosphate + Aspartate + 69.2518 prot_G00353 => Adenosine 5-diphosphate + Aspartyl-4-phosphate  (chloroplast)
   Genes: ATTaz_0_1G37510

2. L-Aspartate-4-semialdehyde:NADP+ oxidoreductase (phosphorylating) (reversible), EC 1.2.1.11
   Nicotinamide adenine dinucleotide phosphate - reduced + H+, proton + Aspartyl-4-phosphate + 0.446751 prot_standard => Nicotinamide adenine dinucleotide phosphate + Orthophosphate + Aspartate 4-semialdehyde  (chloroplast)

3. L-Homoserine:NAD+ oxidoreductase (reversible), EC 1.1.1.3
   Nicotinamide adenine dinucleotide - reduced + H+, proton + Aspartate 4-semialdehyde + 0.156011 prot_G00353 => Homoserine + Nicotinamide adenine dinucleotide  (chloroplast)
   Genes: ATTaz_0_1G37510

4. L-Homoserine:NAD+ oxidoreductase, EC 1.1.1.3
   Homoserine + Nicotinamide adenine dinucleotide + 0.156011 prot_G00353 => Nicotinamide adenine dinucleotide - reduced + H+, proton + Aspartate 4-semialdehyde  (chloroplast)
   Genes: ATTaz_0_1G37510

5. L-Homoserine:NAD+ oxidoreductase (reversible), EC 1.1.1.3
   Nicotinamide adenine dinucleotide - reduced + H+, proton + Aspartate 4-semialdehyde + 0.1574 prot_G01073 => Homoserine + Nicotinamide adenine dinucleotide  (chloroplast)
   Genes: ATTaz_0_4G27040

6. L-Homoserine:NAD+ oxidoreductase, EC 1.1.1.3
   Homoserine + Nicotinamide adenine dinucleotide + 0.1574 prot_G01073 => Nicotinamide adenine dinucleotide - reduced + H+, proton + Aspartate 4-semialdehyde  (chloroplast)
   Genes: ATTaz_0_4G27040

7. L-homoserine:NADP+ oxidoreductase (reversible), EC 1.1.1.3
   Nicotinamide adenine dinucleotide phosphate - reduced + H+, proton + Aspartate 4-semialdehyde + 0.156011 prot_G00353 => Nicotinamide adenine dinucleotide phosphate + Homoserine  (chloroplast)
   Genes: ATTaz_0_1G37510

8. L-homoserine:NADP+ oxidoreductase, EC 1.1.1.3
   Nicotinamide adenine dinucleotide phosphate + Homoserine + 0.156011 prot_G00353 => Nicotinamide adenine dinucleotide phosphate - reduced + H+, proton + Aspartate 4-semialdehyde  (chloroplast)
   Genes: ATTaz_0_1G37510

9. L-homoserine:NADP+ oxidoreductase (reversible), EC 1.1.1.3
   Nicotinamide adenine dinucleotide phosphate - reduced + H+, proton + Aspartate 4-semialdehyde + 0.1574 prot_G01073 => Nicotinamide adenine dinucleotide phosphate + Homoserine  (chloroplast)
   Genes: ATTaz_0_4G27040

10. L-homoserine:NADP+ oxidoreductase, EC 1.1.1.3
   Nicotinamide adenine dinucleotide phosphate + Homoserine + 0.1574 prot_G01073 => Nicotinamide adenine dinucleotide phosphate - reduced + H+, proton + Aspartate 4-semialdehyde  (chloroplast)
   Genes: ATTaz_0_4G27040

11. 2,3,4,5-tetrahydrodipicolinate:NAD+ 4-oxidoreductase (reversible), EC 1.17.1.8
   Nicotinamide adenine dinucleotide - reduced + H+, proton + (2S,4S)-4-Hydroxy-2,3,4,5-tetrahydrodipicolinate + 0.413333 prot_G00446 => H2O, water + 2,3,4,5-Tetrahydrodipicolinate + Nicotinamide adenine dinucleotide  (chloroplast)
   Genes: ATTaz_0_2G42980

12. 2,3,4,5-tetrahydrodipicolinate:NAD+ 4-oxidoreductase, EC 1.17.1.8
   H2O, water + 2,3,4,5-Tetrahydrodipicolinate + Nicotinamide adenine dinucleotide + 0.413333 prot_G00446 => Nicotinamide adenine dinucleotide - reduced + H+, proton + (2S,4S)-4-Hydroxy-2,3,4,5-tetrahydrodipicolinate  (chloroplast)
   Genes: ATTaz_0_2G42980

13. 2,3,4,5-tetrahydrodipicolinate:NAD+ 4-oxidoreductase (reversible), EC 1.17.1.8
   Nicotinamide adenine dinucleotide - reduced + H+, proton + (2S,4S)-4-Hydroxy-2,3,4,5-tetrahydrodipicolinate + 0.418347 prot_G00867 => H2O, water + 2,3,4,5-Tetrahydrodipicolinate + Nicotinamide adenine dinucleotide  (chloroplast)
   Genes: ATTaz_0_3G55090

14. 2,3,4,5-tetrahydrodipicolinate:NAD+ 4-oxidoreductase, EC 1.17.1.8
   H2O, water + 2,3,4,5-Tetrahydrodipicolinate + Nicotinamide adenine dinucleotide + 0.418347 prot_G00867 => Nicotinamide adenine dinucleotide - reduced + H+, proton + (2S,4S)-4-Hydroxy-2,3,4,5-tetrahydrodipicolinate  (chloroplast)
   Genes: ATTaz_0_3G55090

15. 2,3,4,5-tetrahydrodipicolinate:NADP+ 4-oxidoreductase (reversible), EC 1.17.1.8
   Nicotinamide adenine dinucleotide phosphate - reduced + H+, proton + (2S,4S)-4-Hydroxy-2,3,4,5-tetrahydrodipicolinate + 0.413333 prot_G00446 => H2O, water + Nicotinamide adenine dinucleotide phosphate + 2,3,4,5-Tetrahydrodipicolinate  (chloroplast)
   Genes: ATTaz_0_2G42980

16. 2,3,4,5-tetrahydrodipicolinate:NADP+ 4-oxidoreductase, EC 1.17.1.8
   H2O, water + Nicotinamide adenine dinucleotide phosphate + 2,3,4,5-Tetrahydrodipicolinate + 0.413333 prot_G00446 => Nicotinamide adenine dinucleotide phosphate - reduced + H+, proton + (2S,4S)-4-Hydroxy-2,3,4,5-tetrahydrodipicolinate  (chloroplast)
   Genes: ATTaz_0_2G42980

17. 2,3,4,5-tetrahydrodipicolinate:NADP+ 4-oxidoreductase (reversible), EC 1.17.1.8
   Nicotinamide adenine dinucleotide phosphate - reduced + H+, proton + (2S,4S)-4-Hydroxy-2,3,4,5-tetrahydrodipicolinate + 0.418347 prot_G00867 => H2O, water + Nicotinamide adenine dinucleotide phosphate + 2,3,4,5-Tetrahydrodipicolinate  (chloroplast)
   Genes: ATTaz_0_3G55090

18. 2,3,4,5-tetrahydrodipicolinate:NADP+ 4-oxidoreductase, EC 1.17.1.8
   H2O, water + Nicotinamide adenine dinucleotide phosphate + 2,3,4,5-Tetrahydrodipicolinate + 0.418347 prot_G00867 => Nicotinamide adenine dinucleotide phosphate - reduced + H+, proton + (2S,4S)-4-Hydroxy-2,3,4,5-tetrahydrodipicolinate  (chloroplast)
   Genes: ATTaz_0_3G55090

19. LL-2,6-diaminoheptanedioate:2-oxoglutarate aminotransferase (reversible), EC 2.6.1.83
   H2O, water + Glutamate + H+, proton + 2,3,4,5-Tetrahydrodipicolinate + 0.614898 prot_G00959 => alpha-Ketoglutarate, 2-Oxoglutarate + Diaminopimelate  (chloroplast)
   Genes: ATTaz_0_4G40800

20. LL-2,6-diaminoheptanedioate:2-oxoglutarate aminotransferase, EC 2.6.1.83
   alpha-Ketoglutarate, 2-Oxoglutarate + Diaminopimelate + 0.614898 prot_G00959 => H2O, water + Glutamate + H+, proton + 2,3,4,5-Tetrahydrodipicolinate  (chloroplast)
   Genes: ATTaz_0_4G40800

21. LL-2,6-Diaminoheptanedioate 2-epimerase, EC 5.1.1.7
   Diaminopimelate + 0.070395 prot_G00855 => meso-Diaminopimelate  (chloroplast)
   Genes: ATTaz_0_3G49140

22. LL-2,6-Diaminoheptanedioate 2-epimerase (reversible), EC 5.1.1.7
   meso-Diaminopimelate + 0.070395 prot_G00855 => Diaminopimelate  (chloroplast)
   Genes: ATTaz_0_3G49140

23. L-Aspartate-4-semialdehyde:NADP+ oxidoreductase (phosphorylating), EC 1.2.1.11
   Nicotinamide adenine dinucleotide phosphate + Orthophosphate + Aspartate 4-semialdehyde + 0.446751 prot_standard => Nicotinamide adenine dinucleotide phosphate - reduced + H+, proton + Aspartyl-4-phosphate  (chloroplast)

24. ATP:L-aspartate 4-phosphotransferase, EC 2.7.2.4
   Adenosine 5-triphosphate + Aspartate + 42.631 prot_G00843 => Adenosine 5-diphosphate + Aspartyl-4-phosphate  (chloroplast)
   Genes: ATTaz_0_3G11110

25. ATP:L-aspartate 4-phosphotransferase, EC 2.7.2.4
   Adenosine 5-triphosphate + Aspartate + 69.8682 prot_G01073 => Adenosine 5-diphosphate + Aspartyl-4-phosphate  (chloroplast)
   Genes: ATTaz_0_4G27040

26. ATP:L-aspartate 4-phosphotransferase, EC 2.7.2.4
   Adenosine 5-triphosphate + Aspartate + 43.3834 prot_G01507 => Adenosine 5-diphosphate + Aspartyl-4-phosphate  (chloroplast)
   Genes: ATTaz_0_5G21170